E. coli iJR904 (bioasp/meneco-pp): Methionine Metabolism
Organism: an organism or community that the file does not name
3 reactions.
The model file names no subsystems; reactions are grouped by the subsystem or pathway that their identifiers have in BiGG, VMH, KEGG or MetaCyc, so a group may be only a fragment of its pathway.

1. S-adenosylhomocysteine nucleosidase, EC 3.2.2.9
   S-Adenosyl-L-homocysteine + H2O → S-Ribosyl-L-homocysteine + Adenine  (cytosol)

2. Methionine synthase, EC 2.1.1.13
   5-Methyltetrahydrofolate + hcys-L → 5,6,7,8-Tetrahydrofolate + met-L  (cytosol)

3. Methionine adenosyltransferase, EC 2.5.1.6
   ATP C10H12N5O13P3 + H2O + met-L → Diphosphate + Phosphate + S-Adenosyl-L-methionine  (cytosol)